One subsystem of Path2Models BMID000000141050, a genome-scale metabolic model of Clostridium kluyveri (strain NBRC 12016): 1 reaction and 1 gene.
The model assigns no subsystems; reactions are grouped by the KEGG pathway of their KEGG reaction, so a group may be only a fragment of its pathway. Arrows are two-way because the pipeline did not curate directions.

- H2O + perillyl aldehyde + NAD(+) <-> 2 H(+) + NADH(2-) + perillate in the intracellular. Aldehyde:NAD+ oxidoreductase (EC 1.2.1.3), encoded by CKR_1943.

Subsystem: Limonene and pinene degradation